AGORA 1.03 Bilophila wadsworthia 3_1_6: Folate metabolism
Organism: Bilophila wadsworthia 3_1_6
19 reactions and 11 genes.

1. 4-amino-4-deoxychorismate synthase (ADCS), EC 2.6.1.85
   chorismate + L-glutamine => 4-amino-4-deoxychorismate + L-glutamate(1-)  (cytosol)
   Genes: 563192.3.peg.3541

2. dihydrofolate synthase (DHFS), EC 6.3.2.12, 6.3.2.17
   ATP + Dihydropteroate + L-glutamate(1-) => ADP + 7,8-Dihydrofolate + H+ + phosphate  (cytosol)
   Genes: 563192.3.peg.2210

3. Folylpolyglutamate Synthetase (10Fthf) (FPGS7)
   10-Formyltetrahydrofolate + ATP + 4 L-glutamate(1-) => 10-formyltetrahydrofolate-[Glu](5) + ADP + 3 H2O + H+ + phosphate  (cytosol)
   Genes: 563192.3.peg.2210

4. TetrahydrofolateL-glutamate gamma-ligase (ADP-forming) (FPGS_tm), EC 6.3.2.17
   ATP + L-glutamate(1-) + 5,6,7,8-Tetrahydrofolate => ADP + H+ + phosphate + Tetrahydrofolyl-[Glu](2)  (cytosol)
   Genes: 563192.3.peg.2210

5. alkaline phosphatase (Dihydroneopterin) (AKP1), EC 3.1.3.1
   7,8-dihydroneopterin 3-triphosphate(4-) + 3 H2O => Dihydroneopterin + 2 H+ + 3 phosphate  (cytosol)
   Genes: 563192.3.peg.869

6. Meso-diaminopimelate D-dehydrogenase (DAPMDH)
   meso-2,6-Diaminoheptanedioate + H2O + NADP+ <=> H+ + L-2-Amino-6-oxopimelate + NADPH + Ammonium  (cytosol)
   Genes: 563192.3.peg.3397

7. dihydropteroate synthase (DHPS)
   2-Amino-4-hydroxy-6-hydroxymethyl-7,8-dihydropteridine + 4-Aminobenzoate => Dihydropteroate + H2O  (cytosol)
   Genes: 563192.3.peg.949

8. 5-Formethyltetrahydrofolate Cyclo-Ligase (FTHFCL), EC 6.3.3.2
   5-formyltetrahydrofolate(2-) + ATP => ADP + 5,10-Methenyltetrahydrofolate + phosphate  (cytosol)
   Genes: 563192.3.peg.2294

9. Methenyltetrahydrofolate Cyclohydrolase (MTHFC), EC 1.5.1.15, 3.5.4.9
   H2O + 5,10-Methenyltetrahydrofolate <=> 10-Formyltetrahydrofolate + H+  (cytosol)
   Genes: 563192.3.peg.3106 and 563192.3.peg.3108

10. Methylenetetrahydrofolate Dehydrogenase (NADP) (MTHFD), EC 1.5.1.5
   5,10-Methylenetetrahydrofolate + NADP+ <=> 5,10-Methenyltetrahydrofolate + NADPH  (cytosol)
   Genes: 563192.3.peg.3108

11. 2-amino-4-hydroxy-6-hydroxymethyldihydropteridine diphosphokinase (HPPK)
   2-Amino-4-hydroxy-6-hydroxymethyl-7,8-dihydropteridine + ATP => 2-Amino-4-hydroxy-6-hydroxymethyl-7,8-dihydropteridine diphosphate + AMP + H+  (cytosol)
   Genes: 563192.3.peg.1887

12. dihydropteroate synthase (FOLD3), EC 2.5.1.15
   2-Amino-4-hydroxy-6-hydroxymethyl-7,8-dihydropteridine diphosphate + 4-Aminobenzoate => Dihydropteroate + Diphosphate  (cytosol)
   Genes: 563192.3.peg.949

13. methylenetetrahydrofolate reductase NADPH2 (METFR)
   5-Methyltetrahydrofolate + NADP+ <=> 2 H+ + 5,10-Methylenetetrahydrofolate + NADPH  (cytosol)
   Genes: 563192.3.peg.768

14. 5-Methyltetrahydrofolate:NAD+ Oxidoreductase / Ec:1.5.1.20 (r0792)
   5-Methyltetrahydrofolate + NAD+ <=> 2 H+ + 5,10-Methylenetetrahydrofolate + NADH  (cytosol)
   Genes: 563192.3.peg.768

15. GTP 7, 8-8, 9-Dihydrolase (r0120), EC 3.5.4.16
   GTP + H2O => Formamidopyrimidine nucleoside triphosphate  (cytosol)
   Genes: 563192.3.peg.759

16. Formamidopyrimidine Nucleoside Triphosphate 7, 8-8, 9-Dihydrolase (r0775), EC 3.5.4.16
   Formamidopyrimidine nucleoside triphosphate + H2O => 2,5-Diaminopyrimidine nucleoside triphosphate + Formate + H+  (cytosol)
   Genes: 563192.3.peg.759

17. GTP 7, 8-8, 9-Dihydrolase (r0777), EC 3.5.4.16
   2,5-Diaminopyrimidine nucleoside triphosphate => 2,5-Diamino-6-(5-triphosphoryl-3,4-trihydroxy-2-oxopentyl)- amino-4-oxopyrimidine  (cytosol)
   Genes: 563192.3.peg.759

18. Formate-Tetrahydrofolate Ligase (FTHFL)
   ATP + Formate + 5,6,7,8-Tetrahydrofolate => 10-Formyltetrahydrofolate + ADP + phosphate  (cytosol)
   Genes: 563192.3.peg.3106

19. 2-Amino-4-Hydroxy-6- (Erythro-1, 2, 3-Trihydroxypropyl) Dihydropteridine Triphosphate 7, 8-8, 9-Dihydrolase (r0708), EC 3.5.4.16
   7,8-dihydroneopterin 3-triphosphate(4-) + H2O => 2,5-Diamino-6-(5-triphosphoryl-3,4-trihydroxy-2-oxopentyl)- amino-4-oxopyrimidine  (cytosol)
   Genes: 563192.3.peg.759